Model Exported from COBRA Toolbox (emilpaulitz/PCM): MetaCyc:1,4-dihydroxy-2-naphthoate biosynthesis II (plants)
Organism: Arabidopsis thaliana
6 reactions and 5 genes.

reaction | equation | compartment | EC | gene rule | PMID
R07263: 4-(2-carboxyphenyl)-4-oxobutanoyl-CoA dehydratase (cyclizing) | 2-Succinylbenzoyl-CoA => H2O, water + 1,4-Dihydroxy-2-naphthoyl-CoA | chloroplast | 4.1.3.36 | GRMZM2G060156_T01.CDS or GRMZM2G060156_T02.CDS | -
R07262: 1,4-dihydroxy-2-naphthoyl-CoA hydrolase | H2O, water + 1,4-Dihydroxy-2-naphthoyl-CoA <=> Coenzyme A + 4 H+, proton + 1,4-Dihydroxy-2-naphthoate | chloroplast | 3.1.2.28 | unknown gene | -
R01717: chorismate hydroxymutase | 2 H+, proton + Chorismate <=> Isochorismate | chloroplast | 5.4.4.2 | ICS2 or EDS16 | -
R08165: 2-succinyl-5-enolpyruvyl-6-hydroxy-3-cyclohexene-1-carboxylate synthase | alpha-Ketoglutarate, 2-Oxoglutarate + 2 H+, proton + Isochorismate => CO2, carbon dioxide + 2-Succinyl-5-enolpyruvyl-6-hydroxy-3-cyclohexene-1-carboxylate | chloroplast | 2.2.1.9 | At1g68890/At1g68900 | -
R08166: 2-succinyl-6-hydroxy-2,4-cyclohexadiene-1-carboxylate synthase | 2-Succinyl-5-enolpyruvyl-6-hydroxy-3-cyclohexene-1-carboxylate => Pyruvate + H+, proton + (1R,6R)-6-Hydroxy-2-succinylcyclohexa-2,4-diene-1-carboxylate | chloroplast | 4.2.99.20 | At1g68890/At1g68900 | -
R04031: (1R,6R)-6-hydroxy-2-succinylcyclohexa-2,4-diene-1-carboxylate hydrolyase (2-succinylbenzoate-forming) | (1R,6R)-6-Hydroxy-2-succinylcyclohexa-2,4-diene-1-carboxylate => H2O, water + 2-Succinylbenzoate | chloroplast | 4.2.1.113 | At1g68890/At1g68900 | -

Genes: ICS2, EDS16, At1g68890/At1g68900, GRMZM2G060156_T01.CDS, GRMZM2G060156_T02.CDS